Alternate Carbon Metabolism in an organism or community that the file does not name
Subsystem of iSB619 (mtefagh/sparseQFCA.jl), a genome-scale metabolic model of an organism or community that the file does not name. It holds 5 reactions and 29 genes.
The model file names no subsystems; reactions are grouped by the subsystem or pathway that their identifiers have in BiGG, VMH, KEGG or MetaCyc, so a group may be only a fragment of its pathway.

reaction | equation | compartment | EC | gene rule | PMID
AGDC: N-acetylglucosamine-6-phosphate deacetylase | 5.10623e-15 C'-(3-Indolyl)-glycerol 3-phosphate [cytosol] + 0.430805 N-Acetyl-D-glucosamine 1-phosphate [cytosol] + 36.3387 ATP C10H12N5O13P3 [cytosol] + 33.8529 DUDP C9H11N2O11P2 [cytosol] + 3.44749 D-Fructose 6-phosphate [cytosol] + 3.44749 Glyceraldehyde 3-phosphate [cytosol] + 0.00880023 GTP C10H12N5O14P3 [cytosol] + 2.19323 H2O [cytosol] + 1.90571e-11 H+ [extracellular space] + 0.855226 Phosphate [cytosol] + 1.61111 5-Phospho-alpha-D-ribose 1-diphosphate [cytosol] + 5.10623e-15 L-Serine [cytosol] + 1.04846 Succinyl-CoA [cytosol] + 7.99361e-15 L-Threonine [extracellular space] + 0.569195 UDP-N-acetyl-D-glucosamine [cytosol] + 5.41548e-13 Uracil [extracellular space] + 8.38218e-15 Urea CH4N2O [cytosol] + 69.8719 Uridine [cytosol] + 0.430805 UTP C9H11N2O15P3 [cytosol] + 0.193234 L-Valine [extracellular space] + 24.5655 Xanthine [cytosol] <-> Acetate [cytosol] + 36.3387 ADP C10H12N5O10P2 [cytosol] + 8.38218e-15 CO2 [cytosol] + 1.04846 Coenzyme A [cytosol] + 33.8529 DUMP C9H11N2O8P [cytosol] + 3.44749 D-Erythrose 4-phosphate [cytosol] + D-Glucosamine 6-phosphate [cytosol] + 0.00880023 GDP C10H12N5O11P2 [cytosol] + 71.6343 H+ [cytosol] + 1.67644e-14 Ammonium [cytosol] + 2.04192 Diphosphate [cytosol] + 1.04846 Succinate [cytosol] + 7.99361e-15 L-Threonine [cytosol] + 5.10623e-15 L-Tryptophan [cytosol] + 1.1838 UDP C9H11N2O12P2 [cytosol] + 69.6881 UMP C9H11N2O9P [cytosol] + 5.41548e-13 Uracil [cytosol] + 0.193234 L-Valine [cytosol] + 22.9544 Xanthine [extracellular space] + 1.61111 Xanthosine 5'-phosphate [cytosol] + 3.44749 D-Xylulose 5-phosphate [cytosol] | several | 3.5.1.25 | SA_RS03745 and SA_RS01770 and SA_RS04070 and SA_RS06165 and SA_RS06170 and SA_RS06690 and SA_RS06845 and SA_RS06850 and SA_RS11005 and SA_RS11370 and SA_RS07420 and SA_RS05925 and SA2088 and SA_RS11965 and SA_RS11970 and SA_RS11975 and SA_RS11980 and SA_RS11985 and SA_RS11990 and SA_RS06240 and SA_RS08115 and SA_RS08115 and SA_RS07035 and SA_RS02140 and SA_RS02140 and SA_RS02135 | -
ARGDr: Arginine deiminase | 1.31385e-14 C'-(3-Indolyl)-glycerol 3-phosphate [cytosol] + 3.87131 N-Acetyl-D-glucosamine 1-phosphate [cytosol] + L-Arginine [cytosol] + 23.3649 ATP C10H12N5O13P3 [cytosol] + 26.7708 DUDP C9H11N2O11P2 [cytosol] + 6.43495 D-Fructose 6-phosphate [cytosol] + 6.43495 Glyceraldehyde 3-phosphate [cytosol] + 0.0212513 GTP C10H12N5O14P3 [cytosol] + 1.36584 H2O [cytosol] + 7.90281 H+ [extracellular space] + 2.22045e-15 5-Phospho-alpha-D-ribose 1-diphosphate [cytosol] + 1.31385e-14 L-Serine [cytosol] + 1.3862e-14 Succinyl-CoA [cytosol] + 5.78541 L-Threonine [extracellular space] + 2.12808e-12 Uracil [extracellular space] + 0.097152 Urea CH4N2O [cytosol] + 49.0795 Uridine [cytosol] + 3.87131 UTP C9H11N2O15P3 [cytosol] + 0.268692 L-Valine [extracellular space] + 0.600373 Xanthine [cytosol] <-> 23.3649 ADP C10H12N5O10P2 [cytosol] + L-Citrulline [cytosol] + 0.097152 CO2 [cytosol] + 1.3862e-14 Coenzyme A [cytosol] + 26.7708 DUMP C9H11N2O8P [cytosol] + 6.43495 D-Erythrose 4-phosphate [cytosol] + 0.0212513 GDP C10H12N5O11P2 [cytosol] + 53.1854 H+ [cytosol] + 1.1943 Ammonium [cytosol] + 0.268692 Phosphate [cytosol] + 3.87131 Diphosphate [cytosol] + 1.3862e-14 Succinate [cytosol] + 5.78541 L-Threonine [cytosol] + 1.31385e-14 L-Tryptophan [cytosol] + 3.87131 UDP-N-acetyl-D-glucosamine [cytosol] + 0.808691 UDP C9H11N2O12P2 [cytosol] + 48.2709 UMP C9H11N2O9P [cytosol] + 2.12808e-12 Uracil [cytosol] + 0.268692 L-Valine [cytosol] + 0.600373 Xanthine [extracellular space] + 2.22045e-15 Xanthosine 5'-phosphate [cytosol] + 6.43495 D-Xylulose 5-phosphate [cytosol] | several | 3.5.3.6 | SA_RS13920 and SA_RS06165 and SA_RS06170 and SA_RS06690 and SA_RS06845 and SA_RS06850 and SA_RS11370 and SA_RS07420 and SA_RS05925 and SA2088 and SA_RS11965 and SA_RS11970 and SA_RS11975 and SA_RS11980 and SA_RS11985 and SA_RS11990 and SA_RS06240 and SA_RS08115 and SA_RS08115 and SA_RS07035 and SA_RS02140 and SA_RS02140 and SA_RS02135 | -
ALDD2x: Aldehyde dehydrogenase (acetaldehyde, NAD) | 8.89768e-16 C'-(3-Indolyl)-glycerol 3-phosphate [cytosol] + Acetaldehyde [cytosol] + 1.26187 N-Acetyl-D-glucosamine 1-phosphate [cytosol] + 23.4977 ADP C10H12N5O10P2 [cytosol] + 18.1637 DUDP C9H11N2O11P2 [cytosol] + 1.77636e-14 D-Fructose 6-phosphate [cytosol] + 1.68738e-14 Glyceraldehyde 3-phosphate [cytosol] + 0.0253432 GTP C10H12N5O14P3 [cytosol] + 5.15995 H2O [cytosol] + 20.7344 H+ [cytosol] + Nicotinamide adenine dinucleotide [cytosol] + 6.98443 Phosphate [cytosol] + 2.09722 5-Phospho-alpha-D-ribose 1-diphosphate [cytosol] + 8.89768e-16 L-Serine [cytosol] + 10.8395 Succinyl-CoA [cytosol] + 6.51624e-17 L-Threonine [extracellular space] + 1.62514 UMP C9H11N2O9P [cytosol] + 2.77156e-12 Uracil [extracellular space] + 0.304893 Urea CH4N2O [cytosol] + 0.0253432 Uridine [cytosol] + 1.26187 UTP C9H11N2O15P3 [cytosol] + 20.9422 L-Valine [cytosol] + 5.7007 Xanthine [cytosol] -> Acetate [cytosol] + 23.4977 ATP C10H12N5O13P3 [cytosol] + 0.304893 CO2 [cytosol] + 10.8395 Coenzyme A [cytosol] + 18.1637 DUMP C9H11N2O8P [cytosol] + 1.77636e-14 D-Erythrose 4-phosphate [cytosol] + 0.0253432 GDP C10H12N5O11P2 [cytosol] + 24.7432 H+ [extracellular space] + Nicotinamide adenine dinucleotide - reduced [cytosol] + 0.609786 Ammonium [cytosol] + 3.35909 Diphosphate [cytosol] + 10.8395 Succinate [cytosol] + 6.51624e-17 L-Threonine [cytosol] + 8.89768e-16 L-Tryptophan [cytosol] + 1.26187 UDP-N-acetyl-D-glucosamine [cytosol] + 1.65049 UDP C9H11N2O12P2 [cytosol] + 2.77156e-12 Uracil [cytosol] + 20.9422 L-Valine [extracellular space] + 3.60348 Xanthine [extracellular space] + 2.09722 Xanthosine 5'-phosphate [cytosol] + 1.77636e-14 D-Xylulose 5-phosphate [cytosol] | several | 1.2.1.3, 1.2.1.5 | SA_RS00980 and SA_RS09970 and SA_RS06165 and SA_RS06170 and SA_RS06690 and SA_RS06845 and SA_RS06850 and SA_RS11370 and SA_RS07420 and SA_RS05925 and SA2088 and SA_RS11965 and SA_RS11970 and SA_RS11975 and SA_RS11980 and SA_RS11985 and SA_RS11990 and SA_RS06240 and SA_RS08115 and SA_RS08115 and SA_RS07035 and SA_RS02140 and SA_RS02140 and SA_RS02135 | -
GLYK: Glycerol kinase | 0.274354 N-Acetyl-D-glucosamine 1-phosphate [cytosol] + 6.00435 ATP C10H12N5O13P3 [cytosol] + Glycerol [cytosol] + 2.18334 GTP C10H12N5O14P3 [cytosol] + 5.00435 H2O [cytosol] + 5.82081e-14 H+ [extracellular space] + 5.82081e-14 Uracil [extracellular space] + 2.18334 Uridine [cytosol] + 0.274354 UTP C9H11N2O15P3 [cytosol] + 5.00435 L-Valine [extracellular space] -> 6.00435 ADP C10H12N5O10P2 [cytosol] + 2.18334 GDP C10H12N5O11P2 [cytosol] + Glycerol 3-phosphate [cytosol] + 7.91333 H+ [cytosol] + 5.00435 Phosphate [cytosol] + 0.274354 Diphosphate [cytosol] + 0.274354 UDP-N-acetyl-D-glucosamine [cytosol] + 2.18334 UMP C9H11N2O9P [cytosol] + 5.82081e-14 Uracil [cytosol] + 5.00435 L-Valine [cytosol] | several | 2.7.1.30 | SA_RS06445 and SA_RS11370 and SA_RS05925 and SA_RS08115 | -
G6PDA: Glucosamine-6-phosphate deaminase | 3.72462 N-Acetyl-D-glucosamine 1-phosphate [cytosol] + 6.28386e-14 ATP C10H12N5O13P3 [cytosol] + D-Glucosamine 6-phosphate [cytosol] + 0.503963 GTP C10H12N5O14P3 [cytosol] + 1 H2O [cytosol] + 11.224 H+ [extracellular space] + 0.5 5-Phospho-alpha-D-ribose 1-diphosphate [cytosol] + 8 Uracil [extracellular space] + 0.503963 Uridine [cytosol] + 3.72462 UTP C9H11N2O15P3 [cytosol] + 5.32907e-15 L-Valine [extracellular space] + 102409 Xanthine [cytosol] -> 6.28386e-14 ADP C10H12N5O10P2 [cytosol] + D-Fructose 6-phosphate [cytosol] + 0.503963 GDP C10H12N5O11P2 [cytosol] + 8.00329 H+ [cytosol] + Ammonium [cytosol] + 5.32907e-15 Phosphate [cytosol] + 4.22462 Diphosphate [cytosol] + 3.72462 UDP-N-acetyl-D-glucosamine [cytosol] + 5.75096e-14 UDP C9H11N2O12P2 [cytosol] + 0.503963 UMP C9H11N2O9P [cytosol] + 8 Uracil [cytosol] + 5.32907e-15 L-Valine [cytosol] + 102408 Xanthine [extracellular space] + 0.5 Xanthosine 5'-phosphate [cytosol] | several | 3.5.99.6 | SA_RS03065 and SA_RS11370 and SA_RS07420 and SA_RS05925 and SA_RS08115 and SA_RS02140 and SA_RS02140 and SA_RS02135 | -

Genes: SA_RS03745, SA_RS01770, SA_RS04070, SA_RS06165, SA_RS06170, SA_RS06690, SA_RS06845, SA_RS06850, SA_RS11005, SA_RS11370, SA_RS07420, SA_RS05925, SA2088, SA_RS11965, SA_RS11970, SA_RS11975, SA_RS11980, SA_RS11985, SA_RS11990, SA_RS06240, SA_RS08115, SA_RS07035, SA_RS02140, SA_RS02135, SA_RS06445, SA_RS03065, SA_RS00980, SA_RS09970, SA_RS13920